Pathway: Protein export - Synechocystis sp. PCC 6803 PCC-P
KEGG pathway syq03060
Organism: Synechocystis sp. PCC 6803 PCC-P (Prokaryotes > Bacteria > Cyanobacteriota > Synechocystis)
Genes are placed on KEGG's reference pathway by orthology. The organism may not use every step.
Class: Genetic Information Processing > Folding, sorting and degradation

Genes
secY (SYNPCCP_0756): preprotein translocase SecY subunit [K03076]
secE (SYNPCCP_0846): secretory protein SecE [K03073]
ycf47 (SYNPCCP_2039): hypothetical protein [K03075]
secD (SYNPCCP_2152): protein-export membrane protein SecD [K03072]
secF (SYNPCCP_2153): protein-export membrane protein SecF [K03074]
slr1471 (SYNPCCP_1668): inner membrane protein [K03217]
secA (SYNPCCP_2382): preprotein translocase SecA subunit [K03070; EC 7.4.2.8]
ffh (SYNPCCP_1730): signal recognition particle protein [K03106; EC 3.6.5.4]
ftsY (SYNPCCP_1419): cell division protein FtsY [K03110]
sll0086 (SYNPCCP_2582): hypothetical protein [K01551; EC 7.3.2.7, 7.3.-.-]
slr1046 (SYNPCCP_0454): hypothetical protein [K03116]
ssl2823 (SYNPCCP_0900): hypothetical protein [K03116]
ycf43 (SYNPCCP_2266): hypothetical protein [K03118]
lepB (SYNPCCP_0608): leader peptidase I [K03100; EC 3.4.21.89]
lepB (SYNPCCP_0084): leader peptidase I [K03100; EC 3.4.21.89]
lspA (SYNPCCP_1005): lipoprotein signal peptidase [K03101; EC 3.4.23.36]
